One subsystem of Path2Models BMID000000141898, a genome-scale metabolic model of Rickettsia slovaca str. D-CWPP: 2 reactions and 1 gene.
The model assigns no subsystems; reactions are grouped by the KEGG pathway of their KEGG reaction, so a group may be only a fragment of its pathway. Arrows are two-way because the pipeline did not curate directions.

1. L-Phenylalanine:2-oxoglutarate aminotransferase, EC 2.6.1.1, 2.6.1.24, 2.6.1.42, 2.6.1.5, 2.6.1.57, 2.6.1.58, 2.6.1.60, 2.6.1.7, 2.6.1.9
   2-oxoglutarate + L-phenylalanine <-> keto-phenylpyruvate + L-glutamate  (intracellular)
   Genes: MC3_00710
   KEGG R00694

2. L-phenylalanine:pyruvate aminotransferase, EC 2.6.1.58
   pyruvate + L-phenylalanine <-> keto-phenylpyruvate + L-alanine zwitterion  (intracellular)
   Genes: MC3_00710
   KEGG R00692

Subsystem: Tropane, piperidine and pyridine alkaloid biosynthesis